One subsystem of ecModel (SysBioChalmers/EnzymeConstrained_humanModels), a genome-scale metabolic model of Homo sapiens: 264 reactions and 18 genes (part 1 of 2).

- CMP-N-acetylneuraminate + l2fn2m2masn → pmet_HMR_7335 in the Golgi apparatus. (arm), encoded by ST3GAL4 or ST3GAL3.
- 0.00047081 prot_Q11206 [extracellular] + pmet_HMR_7335 [Golgi apparatus] → CMP [Golgi apparatus] + H+ [Golgi apparatus] + keratan sulfate I biosynthesis, precursor 1 [Golgi apparatus]. (No1), encoded by ST3GAL4.
- keratan sulfate I biosynthesis, precursor 1 + UDP-N-acetylglucosamine → pmet_HMR_7336 in the Golgi apparatus. (arm), encoded by B3GNT7 or B3GNT2 or B4GAT1 or QTGAL or B3GNT4 or B3GNT3.
- 0.00029869 prot_Q8NFL0 [extracellular] + pmet_HMR_7336 [Golgi apparatus] → H+ [Golgi apparatus] + keratan sulfate I biosynthesis, precursor 2 [Golgi apparatus] + UDP [Golgi apparatus]. (No1), encoded by B3GNT7.
- keratan sulfate I biosynthesis, precursor 2 + UDP-galactose → pmet_HMR_7337 in the Golgi apparatus. (arm), encoded by B4GALT1 or B4GALT2 or B4GALT5 or B4GALT3.
- 5.4616e-08 prot_P15291 [extracellular] + pmet_HMR_7337 [Golgi apparatus] → H+ [Golgi apparatus] + keratan sulfate I biosynthesis, precursor 3 [Golgi apparatus] + UDP [Golgi apparatus]. (No1), encoded by B4GALT1.
- keratan sulfate I biosynthesis, precursor 3 + UDP-N-acetylglucosamine → pmet_HMR_7338 in the Golgi apparatus. (arm), encoded by B3GNT7 or B3GNT2 or B4GAT1 or QTGAL or B3GNT4 or B3GNT3.
- 0.00029869 prot_Q8NFL0 [extracellular] + pmet_HMR_7338 [Golgi apparatus] → H+ [Golgi apparatus] + keratan sulfate I biosynthesis, precursor 4 [Golgi apparatus] + UDP [Golgi apparatus]. (No1), encoded by B3GNT7.
- keratan sulfate I biosynthesis, precursor 4 [Golgi apparatus] + PAPS [Golgi apparatus] + 0.00053419 prot_Q9Y4C5 [extracellular] → H+ [Golgi apparatus] + keratan sulfate I biosynthesis, precursor 5 [Golgi apparatus] + PAP [Golgi apparatus]. (No1), encoded by CHST2.
- keratan sulfate I biosynthesis, precursor 5 + UDP-galactose → pmet_HMR_7340 in the Golgi apparatus. (arm), encoded by B4GALT1 or B4GALT2 or B4GALT5 or B4GALT3.
- 5.4616e-08 prot_P15291 [extracellular] + pmet_HMR_7340 [Golgi apparatus] → H+ [Golgi apparatus] + keratan sulfate I biosynthesis, precursor 6 [Golgi apparatus] + UDP [Golgi apparatus]. (No1), encoded by B4GALT1.
- keratan sulfate I biosynthesis, precursor 6 + UDP-N-acetylglucosamine → pmet_HMR_7341 in the Golgi apparatus. (arm), encoded by B3GNT7 or B3GNT2 or B4GAT1 or QTGAL or B3GNT4 or B3GNT3.
- 0.00029869 prot_Q8NFL0 [extracellular] + pmet_HMR_7341 [Golgi apparatus] → H+ [Golgi apparatus] + keratan sulfate I biosynthesis, precursor 7 [Golgi apparatus] + UDP [Golgi apparatus]. (No1), encoded by B3GNT7.
- keratan sulfate I biosynthesis, precursor 7 [Golgi apparatus] + PAPS [Golgi apparatus] + 0.00053419 prot_Q9Y4C5 [extracellular] → H+ [Golgi apparatus] + keratan sulfate I biosynthesis, precursor 8 [Golgi apparatus] + PAP [Golgi apparatus]. (No1), encoded by CHST2.
- keratan sulfate I biosynthesis, precursor 8 + UDP-galactose → pmet_HMR_7343 in the Golgi apparatus. (arm), encoded by B4GALT1 or B4GALT2 or B4GALT5 or B4GALT3.
- 5.4616e-08 prot_P15291 [extracellular] + pmet_HMR_7343 [Golgi apparatus] → H+ [Golgi apparatus] + keratan sulfate I biosynthesis, precursor 9 [Golgi apparatus] + UDP [Golgi apparatus]. (No1), encoded by B4GALT1.
- keratan sulfate I biosynthesis, precursor 9 + UDP-N-acetylglucosamine → pmet_HMR_7344 in the Golgi apparatus. (arm), encoded by B3GNT7 or B3GNT2 or B4GAT1 or QTGAL or B3GNT4 or B3GNT3.
- 0.00029869 prot_Q8NFL0 [extracellular] + pmet_HMR_7344 [Golgi apparatus] → H+ [Golgi apparatus] + keratan sulfate I biosynthesis, precursor 10 [Golgi apparatus] + UDP [Golgi apparatus]. (No1), encoded by B3GNT7.
- keratan sulfate I biosynthesis, precursor 10 [Golgi apparatus] + PAPS [Golgi apparatus] + 0.00053419 prot_Q9Y4C5 [extracellular] → H+ [Golgi apparatus] + keratan sulfate I biosynthesis, precursor 11 [Golgi apparatus] + PAP [Golgi apparatus]. (No1), encoded by CHST2.
- keratan sulfate I biosynthesis, precursor 11 + UDP-galactose → pmet_HMR_7346 in the Golgi apparatus. (arm), encoded by B4GALT1 or B4GALT2 or B4GALT5 or B4GALT3.
- 5.4616e-08 prot_P15291 [extracellular] + pmet_HMR_7346 [Golgi apparatus] → H+ [Golgi apparatus] + keratan sulfate I biosynthesis, precursor 12 [Golgi apparatus] + UDP [Golgi apparatus]. (No1), encoded by B4GALT1.
- keratan sulfate I biosynthesis, precursor 12 + UDP-N-acetylglucosamine → pmet_HMR_7347 in the Golgi apparatus. (arm), encoded by B3GNT7 or B3GNT2 or B4GAT1 or QTGAL or B3GNT4 or B3GNT3.
- 0.00029869 prot_Q8NFL0 [extracellular] + pmet_HMR_7347 [Golgi apparatus] → H+ [Golgi apparatus] + keratan sulfate I biosynthesis, precursor 13 [Golgi apparatus] + UDP [Golgi apparatus]. (No1), encoded by B3GNT7.
- keratan sulfate I biosynthesis, precursor 13 [Golgi apparatus] + PAPS [Golgi apparatus] + 0.00053419 prot_Q9Y4C5 [extracellular] → H+ [Golgi apparatus] + keratan sulfate I biosynthesis, precursor 14 [Golgi apparatus] + PAP [Golgi apparatus]. (No1), encoded by CHST2.
- keratan sulfate I biosynthesis, precursor 14 + UDP-galactose → pmet_HMR_7349 in the Golgi apparatus. (arm), encoded by B4GALT1 or B4GALT2 or B4GALT5 or B4GALT3.
- 5.4616e-08 prot_P15291 [extracellular] + pmet_HMR_7349 [Golgi apparatus] → H+ [Golgi apparatus] + keratan sulfate I biosynthesis, precursor 15 [Golgi apparatus] + UDP [Golgi apparatus]. (No1), encoded by B4GALT1.
- keratan sulfate I biosynthesis, precursor 15 + UDP-N-acetylglucosamine → pmet_HMR_7350 in the Golgi apparatus. (arm), encoded by B3GNT7 or B3GNT2 or B4GAT1 or QTGAL or B3GNT4 or B3GNT3.
- 0.00029869 prot_Q8NFL0 [extracellular] + pmet_HMR_7350 [Golgi apparatus] → H+ [Golgi apparatus] + keratan sulfate I biosynthesis, precursor 16 [Golgi apparatus] + UDP [Golgi apparatus]. (No1), encoded by B3GNT7.
- keratan sulfate I biosynthesis, precursor 16 [Golgi apparatus] + PAPS [Golgi apparatus] + 0.00053419 prot_Q9Y4C5 [extracellular] → H+ [Golgi apparatus] + keratan sulfate I biosynthesis, precursor 17 [Golgi apparatus] + PAP [Golgi apparatus]. (No1), encoded by CHST2.
- keratan sulfate I biosynthesis, precursor 17 + UDP-galactose → pmet_HMR_7352 in the Golgi apparatus. (arm), encoded by B4GALT1 or B4GALT2 or B4GALT5 or B4GALT3.
- 5.4616e-08 prot_P15291 [extracellular] + pmet_HMR_7352 [Golgi apparatus] → H+ [Golgi apparatus] + keratan sulfate I biosynthesis, precursor 18 [Golgi apparatus] + UDP [Golgi apparatus]. (No1), encoded by B4GALT1.
- keratan sulfate I biosynthesis, precursor 18 + UDP-N-acetylglucosamine → pmet_HMR_7353 in the Golgi apparatus. (arm), encoded by B3GNT7 or B3GNT2 or B4GAT1 or QTGAL or B3GNT4 or B3GNT3.
- 0.00029869 prot_Q8NFL0 [extracellular] + pmet_HMR_7353 [Golgi apparatus] → H+ [Golgi apparatus] + keratan sulfate I biosynthesis, precursor 19 [Golgi apparatus] + UDP [Golgi apparatus]. (No1), encoded by B3GNT7.
- keratan sulfate I biosynthesis, precursor 19 [Golgi apparatus] + PAPS [Golgi apparatus] + 0.00053419 prot_Q9Y4C5 [extracellular] → H+ [Golgi apparatus] + keratan sulfate I biosynthesis, precursor 20 [Golgi apparatus] + PAP [Golgi apparatus]. (No1), encoded by CHST2.
- keratan sulfate I biosynthesis, precursor 20 + UDP-galactose → pmet_HMR_7355 in the Golgi apparatus. (arm), encoded by B4GALT1 or B4GALT2 or B4GALT5 or B4GALT3.
- 5.4616e-08 prot_P15291 [extracellular] + pmet_HMR_7355 [Golgi apparatus] → H+ [Golgi apparatus] + keratan sulfate I biosynthesis, precursor 21 [Golgi apparatus] + UDP [Golgi apparatus]. (No1), encoded by B4GALT1.
- keratan sulfate I biosynthesis, precursor 21 + UDP-N-acetylglucosamine → pmet_HMR_7356 in the Golgi apparatus. (arm), encoded by B3GNT7 or B3GNT2 or B4GAT1 or QTGAL or B3GNT4 or B3GNT3.
- 0.00029869 prot_Q8NFL0 [extracellular] + pmet_HMR_7356 [Golgi apparatus] → H+ [Golgi apparatus] + keratan sulfate I biosynthesis, precursor 22 [Golgi apparatus] + UDP [Golgi apparatus]. (No1), encoded by B3GNT7.
- keratan sulfate I biosynthesis, precursor 22 [Golgi apparatus] + PAPS [Golgi apparatus] + 0.00053419 prot_Q9Y4C5 [extracellular] → H+ [Golgi apparatus] + keratan sulfate I biosynthesis, precursor 23 [Golgi apparatus] + PAP [Golgi apparatus]. (No1), encoded by CHST2.
- keratan sulfate I biosynthesis, precursor 23 + UDP-galactose → pmet_HMR_7358 in the Golgi apparatus. (arm), encoded by B4GALT1 or B4GALT2 or B4GALT5 or B4GALT3.
- 5.4616e-08 prot_P15291 [extracellular] + pmet_HMR_7358 [Golgi apparatus] → H+ [Golgi apparatus] + keratan sulfate I biosynthesis, precursor 24 [Golgi apparatus] + UDP [Golgi apparatus]. (No1), encoded by B4GALT1.
- keratan sulfate I biosynthesis, precursor 24 + UDP-N-acetylglucosamine → pmet_HMR_7359 in the Golgi apparatus. (arm), encoded by B3GNT7 or B3GNT2 or B4GAT1 or QTGAL or B3GNT4 or B3GNT3.
- 0.00029869 prot_Q8NFL0 [extracellular] + pmet_HMR_7359 [Golgi apparatus] → H+ [Golgi apparatus] + keratan sulfate I biosynthesis, precursor 25 [Golgi apparatus] + UDP [Golgi apparatus]. (No1), encoded by B3GNT7.
- keratan sulfate I biosynthesis, precursor 25 [Golgi apparatus] + PAPS [Golgi apparatus] + 0.00053419 prot_Q9Y4C5 [extracellular] → H+ [Golgi apparatus] + keratan sulfate I biosynthesis, precursor 26 [Golgi apparatus] + PAP [Golgi apparatus]. (No1), encoded by CHST2.
- keratan sulfate I biosynthesis, precursor 26 + UDP-galactose → pmet_HMR_7361 in the Golgi apparatus. (arm), encoded by B4GALT1 or B4GALT2 or B4GALT5 or B4GALT3.
- 5.4616e-08 prot_P15291 [extracellular] + pmet_HMR_7361 [Golgi apparatus] → H+ [Golgi apparatus] + keratan sulfate I biosynthesis, precursor 27 [Golgi apparatus] + UDP [Golgi apparatus]. (No1), encoded by B4GALT1.
- keratan sulfate I biosynthesis, precursor 27 + UDP-N-acetylglucosamine → pmet_HMR_7362 in the Golgi apparatus. (arm), encoded by B3GNT7 or B3GNT2 or B4GAT1 or QTGAL or B3GNT4 or B3GNT3.
- 0.00029869 prot_Q8NFL0 [extracellular] + pmet_HMR_7362 [Golgi apparatus] → H+ [Golgi apparatus] + keratan sulfate I biosynthesis, precursor 28 [Golgi apparatus] + UDP [Golgi apparatus]. (No1), encoded by B3GNT7.
- keratan sulfate I biosynthesis, precursor 28 [Golgi apparatus] + PAPS [Golgi apparatus] + 0.00053419 prot_Q9Y4C5 [extracellular] → H+ [Golgi apparatus] + keratan sulfate I biosynthesis, precursor 29 [Golgi apparatus] + PAP [Golgi apparatus]. (No1), encoded by CHST2.
- keratan sulfate I biosynthesis, precursor 29 + UDP-galactose → pmet_HMR_7364 in the Golgi apparatus. (arm), encoded by B4GALT1 or B4GALT2 or B4GALT5 or B4GALT3.
- 5.4616e-08 prot_P15291 [extracellular] + pmet_HMR_7364 [Golgi apparatus] → H+ [Golgi apparatus] + keratan sulfate I biosynthesis, precursor 30 [Golgi apparatus] + UDP [Golgi apparatus]. (No1), encoded by B4GALT1.
- keratan sulfate I biosynthesis, precursor 30 + UDP-N-acetylglucosamine → pmet_HMR_7365 in the Golgi apparatus. (arm), encoded by B3GNT7 or B3GNT2 or B4GAT1 or QTGAL or B3GNT4 or B3GNT3.
- 0.00029869 prot_Q8NFL0 [extracellular] + pmet_HMR_7365 [Golgi apparatus] → H+ [Golgi apparatus] + keratan sulfate I biosynthesis, precursor 31 [Golgi apparatus] + UDP [Golgi apparatus]. (No1), encoded by B3GNT7.
- keratan sulfate I biosynthesis, precursor 31 [Golgi apparatus] + PAPS [Golgi apparatus] + 0.00053419 prot_Q9Y4C5 [extracellular] → H+ [Golgi apparatus] + keratan sulfate I biosynthesis, precursor 32 [Golgi apparatus] + PAP [Golgi apparatus]. (No1), encoded by CHST2.
- keratan sulfate I biosynthesis, precursor 32 + UDP-galactose → pmet_HMR_7367 in the Golgi apparatus. (arm), encoded by B4GALT1 or B4GALT2 or B4GALT5 or B4GALT3.
- 5.4616e-08 prot_P15291 [extracellular] + pmet_HMR_7367 [Golgi apparatus] → H+ [Golgi apparatus] + keratan sulfate I biosynthesis, precursor 33 [Golgi apparatus] + UDP [Golgi apparatus]. (No1), encoded by B4GALT1.
- keratan sulfate I biosynthesis, precursor 33 + UDP-N-acetylglucosamine → pmet_HMR_7368 in the Golgi apparatus. (arm), encoded by B3GNT7 or B3GNT2 or B4GAT1 or QTGAL or B3GNT4 or B3GNT3.
- 0.00029869 prot_Q8NFL0 [extracellular] + pmet_HMR_7368 [Golgi apparatus] → H+ [Golgi apparatus] + keratan sulfate I biosynthesis, precursor 34 [Golgi apparatus] + UDP [Golgi apparatus]. (No1), encoded by B3GNT7.
- keratan sulfate I biosynthesis, precursor 34 [Golgi apparatus] + PAPS [Golgi apparatus] + 0.00053419 prot_Q9Y4C5 [extracellular] → H+ [Golgi apparatus] + keratan sulfate I biosynthesis, precursor 35 [Golgi apparatus] + PAP [Golgi apparatus]. (No1), encoded by CHST2.
- keratan sulfate I biosynthesis, precursor 35 + UDP-galactose → pmet_HMR_7370 in the Golgi apparatus. (arm), encoded by B4GALT1 or B4GALT2 or B4GALT5 or B4GALT3.
- 5.4616e-08 prot_P15291 [extracellular] + pmet_HMR_7370 [Golgi apparatus] → H+ [Golgi apparatus] + keratan sulfate I biosynthesis, precursor 36 [Golgi apparatus] + UDP [Golgi apparatus]. (No1), encoded by B4GALT1.
- keratan sulfate I biosynthesis, precursor 36 + PAPS → pmet_HMR_7371 in the Golgi apparatus. (arm), encoded by CHST3 or CHST7 or CHST1.
- 1.0769 prot_Q7LGC8 [extracellular] + pmet_HMR_7371 [Golgi apparatus] → H+ [Golgi apparatus] + keratan sulfate I [Golgi apparatus] + PAP [Golgi apparatus]. (No1), encoded by CHST3.
- 1.0769 prot_Q9NS84 [extracellular] + pmet_HMR_7371 [Golgi apparatus] → H+ [Golgi apparatus] + keratan sulfate I [Golgi apparatus] + PAP [Golgi apparatus]. (No2), encoded by CHST7.
- pmet_HMR_7371 [Golgi apparatus] + 5.3419 prot_O43916 [extracellular] → H+ [Golgi apparatus] + keratan sulfate I [Golgi apparatus] + PAP [Golgi apparatus]. (No3), encoded by CHST1.
- 5.4616e-08 prot_O60909 [extracellular] + pmet_HMR_7370 [Golgi apparatus] → H+ [Golgi apparatus] + keratan sulfate I biosynthesis, precursor 36 [Golgi apparatus] + UDP [Golgi apparatus]. (No2), encoded by B4GALT2.
- 5.4616e-08 prot_O43286 [extracellular] + pmet_HMR_7370 [Golgi apparatus] → H+ [Golgi apparatus] + keratan sulfate I biosynthesis, precursor 36 [Golgi apparatus] + UDP [Golgi apparatus]. (No3), encoded by B4GALT5.
- 5.4616e-08 prot_O60512 [extracellular] + pmet_HMR_7370 [Golgi apparatus] → H+ [Golgi apparatus] + keratan sulfate I biosynthesis, precursor 36 [Golgi apparatus] + UDP [Golgi apparatus]. (No4), encoded by B4GALT3.
- 0.0015694 prot_Q9NY97 [extracellular] + pmet_HMR_7368 [Golgi apparatus] → H+ [Golgi apparatus] + keratan sulfate I biosynthesis, precursor 34 [Golgi apparatus] + UDP [Golgi apparatus]. (No2), encoded by B3GNT2.
- 0.00029869 prot_O43505 [extracellular] + pmet_HMR_7368 [Golgi apparatus] → H+ [Golgi apparatus] + keratan sulfate I biosynthesis, precursor 34 [Golgi apparatus] + UDP [Golgi apparatus]. (No3), encoded by B4GAT1.
- 0.00029869 prot_Q67FW5 [extracellular] + pmet_HMR_7368 [Golgi apparatus] → H+ [Golgi apparatus] + keratan sulfate I biosynthesis, precursor 34 [Golgi apparatus] + UDP [Golgi apparatus]. (No4), encoded by QTGAL.
- 0.0015694 prot_Q9C0J1 [extracellular] + pmet_HMR_7368 [Golgi apparatus] → H+ [Golgi apparatus] + keratan sulfate I biosynthesis, precursor 34 [Golgi apparatus] + UDP [Golgi apparatus]. (No5), encoded by B3GNT4.
- 0.0015694 prot_Q9Y2A9 [extracellular] + pmet_HMR_7368 [Golgi apparatus] → H+ [Golgi apparatus] + keratan sulfate I biosynthesis, precursor 34 [Golgi apparatus] + UDP [Golgi apparatus]. (No6), encoded by B3GNT3.
- 5.4616e-08 prot_O60909 [extracellular] + pmet_HMR_7367 [Golgi apparatus] → H+ [Golgi apparatus] + keratan sulfate I biosynthesis, precursor 33 [Golgi apparatus] + UDP [Golgi apparatus]. (No2), encoded by B4GALT2.
- 5.4616e-08 prot_O43286 [extracellular] + pmet_HMR_7367 [Golgi apparatus] → H+ [Golgi apparatus] + keratan sulfate I biosynthesis, precursor 33 [Golgi apparatus] + UDP [Golgi apparatus]. (No3), encoded by B4GALT5.
- 5.4616e-08 prot_O60512 [extracellular] + pmet_HMR_7367 [Golgi apparatus] → H+ [Golgi apparatus] + keratan sulfate I biosynthesis, precursor 33 [Golgi apparatus] + UDP [Golgi apparatus]. (No4), encoded by B4GALT3.
- 0.0015694 prot_Q9NY97 [extracellular] + pmet_HMR_7365 [Golgi apparatus] → H+ [Golgi apparatus] + keratan sulfate I biosynthesis, precursor 31 [Golgi apparatus] + UDP [Golgi apparatus]. (No2), encoded by B3GNT2.
- 0.00029869 prot_O43505 [extracellular] + pmet_HMR_7365 [Golgi apparatus] → H+ [Golgi apparatus] + keratan sulfate I biosynthesis, precursor 31 [Golgi apparatus] + UDP [Golgi apparatus]. (No3), encoded by B4GAT1.
- 0.00029869 prot_Q67FW5 [extracellular] + pmet_HMR_7365 [Golgi apparatus] → H+ [Golgi apparatus] + keratan sulfate I biosynthesis, precursor 31 [Golgi apparatus] + UDP [Golgi apparatus]. (No4), encoded by QTGAL.
- 0.0015694 prot_Q9C0J1 [extracellular] + pmet_HMR_7365 [Golgi apparatus] → H+ [Golgi apparatus] + keratan sulfate I biosynthesis, precursor 31 [Golgi apparatus] + UDP [Golgi apparatus]. (No5), encoded by B3GNT4.
- 0.0015694 prot_Q9Y2A9 [extracellular] + pmet_HMR_7365 [Golgi apparatus] → H+ [Golgi apparatus] + keratan sulfate I biosynthesis, precursor 31 [Golgi apparatus] + UDP [Golgi apparatus]. (No6), encoded by B3GNT3.
- 5.4616e-08 prot_O60909 [extracellular] + pmet_HMR_7364 [Golgi apparatus] → H+ [Golgi apparatus] + keratan sulfate I biosynthesis, precursor 30 [Golgi apparatus] + UDP [Golgi apparatus]. (No2), encoded by B4GALT2.
- 5.4616e-08 prot_O43286 [extracellular] + pmet_HMR_7364 [Golgi apparatus] → H+ [Golgi apparatus] + keratan sulfate I biosynthesis, precursor 30 [Golgi apparatus] + UDP [Golgi apparatus]. (No3), encoded by B4GALT5.
- 5.4616e-08 prot_O60512 [extracellular] + pmet_HMR_7364 [Golgi apparatus] → H+ [Golgi apparatus] + keratan sulfate I biosynthesis, precursor 30 [Golgi apparatus] + UDP [Golgi apparatus]. (No4), encoded by B4GALT3.
- 0.0015694 prot_Q9NY97 [extracellular] + pmet_HMR_7362 [Golgi apparatus] → H+ [Golgi apparatus] + keratan sulfate I biosynthesis, precursor 28 [Golgi apparatus] + UDP [Golgi apparatus]. (No2), encoded by B3GNT2.
- 0.00029869 prot_O43505 [extracellular] + pmet_HMR_7362 [Golgi apparatus] → H+ [Golgi apparatus] + keratan sulfate I biosynthesis, precursor 28 [Golgi apparatus] + UDP [Golgi apparatus]. (No3), encoded by B4GAT1.
- 0.00029869 prot_Q67FW5 [extracellular] + pmet_HMR_7362 [Golgi apparatus] → H+ [Golgi apparatus] + keratan sulfate I biosynthesis, precursor 28 [Golgi apparatus] + UDP [Golgi apparatus]. (No4), encoded by QTGAL.
- 0.0015694 prot_Q9C0J1 [extracellular] + pmet_HMR_7362 [Golgi apparatus] → H+ [Golgi apparatus] + keratan sulfate I biosynthesis, precursor 28 [Golgi apparatus] + UDP [Golgi apparatus]. (No5), encoded by B3GNT4.
- 0.0015694 prot_Q9Y2A9 [extracellular] + pmet_HMR_7362 [Golgi apparatus] → H+ [Golgi apparatus] + keratan sulfate I biosynthesis, precursor 28 [Golgi apparatus] + UDP [Golgi apparatus]. (No6), encoded by B3GNT3.
- 5.4616e-08 prot_O60909 [extracellular] + pmet_HMR_7361 [Golgi apparatus] → H+ [Golgi apparatus] + keratan sulfate I biosynthesis, precursor 27 [Golgi apparatus] + UDP [Golgi apparatus]. (No2), encoded by B4GALT2.
- 5.4616e-08 prot_O43286 [extracellular] + pmet_HMR_7361 [Golgi apparatus] → H+ [Golgi apparatus] + keratan sulfate I biosynthesis, precursor 27 [Golgi apparatus] + UDP [Golgi apparatus]. (No3), encoded by B4GALT5.
- 5.4616e-08 prot_O60512 [extracellular] + pmet_HMR_7361 [Golgi apparatus] → H+ [Golgi apparatus] + keratan sulfate I biosynthesis, precursor 27 [Golgi apparatus] + UDP [Golgi apparatus]. (No4), encoded by B4GALT3.
- 0.0015694 prot_Q9NY97 [extracellular] + pmet_HMR_7359 [Golgi apparatus] → H+ [Golgi apparatus] + keratan sulfate I biosynthesis, precursor 25 [Golgi apparatus] + UDP [Golgi apparatus]. (No2), encoded by B3GNT2.
- 0.00029869 prot_O43505 [extracellular] + pmet_HMR_7359 [Golgi apparatus] → H+ [Golgi apparatus] + keratan sulfate I biosynthesis, precursor 25 [Golgi apparatus] + UDP [Golgi apparatus]. (No3), encoded by B4GAT1.
- 0.00029869 prot_Q67FW5 [extracellular] + pmet_HMR_7359 [Golgi apparatus] → H+ [Golgi apparatus] + keratan sulfate I biosynthesis, precursor 25 [Golgi apparatus] + UDP [Golgi apparatus]. (No4), encoded by QTGAL.
- 0.0015694 prot_Q9C0J1 [extracellular] + pmet_HMR_7359 [Golgi apparatus] → H+ [Golgi apparatus] + keratan sulfate I biosynthesis, precursor 25 [Golgi apparatus] + UDP [Golgi apparatus]. (No5), encoded by B3GNT4.
- 0.0015694 prot_Q9Y2A9 [extracellular] + pmet_HMR_7359 [Golgi apparatus] → H+ [Golgi apparatus] + keratan sulfate I biosynthesis, precursor 25 [Golgi apparatus] + UDP [Golgi apparatus]. (No6), encoded by B3GNT3.
- 5.4616e-08 prot_O60909 [extracellular] + pmet_HMR_7358 [Golgi apparatus] → H+ [Golgi apparatus] + keratan sulfate I biosynthesis, precursor 24 [Golgi apparatus] + UDP [Golgi apparatus]. (No2), encoded by B4GALT2.
- 5.4616e-08 prot_O43286 [extracellular] + pmet_HMR_7358 [Golgi apparatus] → H+ [Golgi apparatus] + keratan sulfate I biosynthesis, precursor 24 [Golgi apparatus] + UDP [Golgi apparatus]. (No3), encoded by B4GALT5.
- 5.4616e-08 prot_O60512 [extracellular] + pmet_HMR_7358 [Golgi apparatus] → H+ [Golgi apparatus] + keratan sulfate I biosynthesis, precursor 24 [Golgi apparatus] + UDP [Golgi apparatus]. (No4), encoded by B4GALT3.
- 0.0015694 prot_Q9NY97 [extracellular] + pmet_HMR_7356 [Golgi apparatus] → H+ [Golgi apparatus] + keratan sulfate I biosynthesis, precursor 22 [Golgi apparatus] + UDP [Golgi apparatus]. (No2), encoded by B3GNT2.
- 0.00029869 prot_O43505 [extracellular] + pmet_HMR_7356 [Golgi apparatus] → H+ [Golgi apparatus] + keratan sulfate I biosynthesis, precursor 22 [Golgi apparatus] + UDP [Golgi apparatus]. (No3), encoded by B4GAT1.
- 0.00029869 prot_Q67FW5 [extracellular] + pmet_HMR_7356 [Golgi apparatus] → H+ [Golgi apparatus] + keratan sulfate I biosynthesis, precursor 22 [Golgi apparatus] + UDP [Golgi apparatus]. (No4), encoded by QTGAL.
- 0.0015694 prot_Q9C0J1 [extracellular] + pmet_HMR_7356 [Golgi apparatus] → H+ [Golgi apparatus] + keratan sulfate I biosynthesis, precursor 22 [Golgi apparatus] + UDP [Golgi apparatus]. (No5), encoded by B3GNT4.
- 0.0015694 prot_Q9Y2A9 [extracellular] + pmet_HMR_7356 [Golgi apparatus] → H+ [Golgi apparatus] + keratan sulfate I biosynthesis, precursor 22 [Golgi apparatus] + UDP [Golgi apparatus]. (No6), encoded by B3GNT3.
- 5.4616e-08 prot_O60909 [extracellular] + pmet_HMR_7355 [Golgi apparatus] → H+ [Golgi apparatus] + keratan sulfate I biosynthesis, precursor 21 [Golgi apparatus] + UDP [Golgi apparatus]. (No2), encoded by B4GALT2.
- 5.4616e-08 prot_O43286 [extracellular] + pmet_HMR_7355 [Golgi apparatus] → H+ [Golgi apparatus] + keratan sulfate I biosynthesis, precursor 21 [Golgi apparatus] + UDP [Golgi apparatus]. (No3), encoded by B4GALT5.
- 5.4616e-08 prot_O60512 [extracellular] + pmet_HMR_7355 [Golgi apparatus] → H+ [Golgi apparatus] + keratan sulfate I biosynthesis, precursor 21 [Golgi apparatus] + UDP [Golgi apparatus]. (No4), encoded by B4GALT3.
- 0.0015694 prot_Q9NY97 [extracellular] + pmet_HMR_7353 [Golgi apparatus] → H+ [Golgi apparatus] + keratan sulfate I biosynthesis, precursor 19 [Golgi apparatus] + UDP [Golgi apparatus]. (No2), encoded by B3GNT2.
- 0.00029869 prot_O43505 [extracellular] + pmet_HMR_7353 [Golgi apparatus] → H+ [Golgi apparatus] + keratan sulfate I biosynthesis, precursor 19 [Golgi apparatus] + UDP [Golgi apparatus]. (No3), encoded by B4GAT1.
- 0.00029869 prot_Q67FW5 [extracellular] + pmet_HMR_7353 [Golgi apparatus] → H+ [Golgi apparatus] + keratan sulfate I biosynthesis, precursor 19 [Golgi apparatus] + UDP [Golgi apparatus]. (No4), encoded by QTGAL.
- 0.0015694 prot_Q9C0J1 [extracellular] + pmet_HMR_7353 [Golgi apparatus] → H+ [Golgi apparatus] + keratan sulfate I biosynthesis, precursor 19 [Golgi apparatus] + UDP [Golgi apparatus]. (No5), encoded by B3GNT4.
- 0.0015694 prot_Q9Y2A9 [extracellular] + pmet_HMR_7353 [Golgi apparatus] → H+ [Golgi apparatus] + keratan sulfate I biosynthesis, precursor 19 [Golgi apparatus] + UDP [Golgi apparatus]. (No6), encoded by B3GNT3.
- 5.4616e-08 prot_O60909 [extracellular] + pmet_HMR_7352 [Golgi apparatus] → H+ [Golgi apparatus] + keratan sulfate I biosynthesis, precursor 18 [Golgi apparatus] + UDP [Golgi apparatus]. (No2), encoded by B4GALT2.
- 5.4616e-08 prot_O43286 [extracellular] + pmet_HMR_7352 [Golgi apparatus] → H+ [Golgi apparatus] + keratan sulfate I biosynthesis, precursor 18 [Golgi apparatus] + UDP [Golgi apparatus]. (No3), encoded by B4GALT5.
- 5.4616e-08 prot_O60512 [extracellular] + pmet_HMR_7352 [Golgi apparatus] → H+ [Golgi apparatus] + keratan sulfate I biosynthesis, precursor 18 [Golgi apparatus] + UDP [Golgi apparatus]. (No4), encoded by B4GALT3.
- 0.0015694 prot_Q9NY97 [extracellular] + pmet_HMR_7350 [Golgi apparatus] → H+ [Golgi apparatus] + keratan sulfate I biosynthesis, precursor 16 [Golgi apparatus] + UDP [Golgi apparatus]. (No2), encoded by B3GNT2.
- 0.00029869 prot_O43505 [extracellular] + pmet_HMR_7350 [Golgi apparatus] → H+ [Golgi apparatus] + keratan sulfate I biosynthesis, precursor 16 [Golgi apparatus] + UDP [Golgi apparatus]. (No3), encoded by B4GAT1.
- 0.00029869 prot_Q67FW5 [extracellular] + pmet_HMR_7350 [Golgi apparatus] → H+ [Golgi apparatus] + keratan sulfate I biosynthesis, precursor 16 [Golgi apparatus] + UDP [Golgi apparatus]. (No4), encoded by QTGAL.
- 0.0015694 prot_Q9C0J1 [extracellular] + pmet_HMR_7350 [Golgi apparatus] → H+ [Golgi apparatus] + keratan sulfate I biosynthesis, precursor 16 [Golgi apparatus] + UDP [Golgi apparatus]. (No5), encoded by B3GNT4.
- 0.0015694 prot_Q9Y2A9 [extracellular] + pmet_HMR_7350 [Golgi apparatus] → H+ [Golgi apparatus] + keratan sulfate I biosynthesis, precursor 16 [Golgi apparatus] + UDP [Golgi apparatus]. (No6), encoded by B3GNT3.
- 5.4616e-08 prot_O60909 [extracellular] + pmet_HMR_7349 [Golgi apparatus] → H+ [Golgi apparatus] + keratan sulfate I biosynthesis, precursor 15 [Golgi apparatus] + UDP [Golgi apparatus]. (No2), encoded by B4GALT2.
- 5.4616e-08 prot_O43286 [extracellular] + pmet_HMR_7349 [Golgi apparatus] → H+ [Golgi apparatus] + keratan sulfate I biosynthesis, precursor 15 [Golgi apparatus] + UDP [Golgi apparatus]. (No3), encoded by B4GALT5.
- 5.4616e-08 prot_O60512 [extracellular] + pmet_HMR_7349 [Golgi apparatus] → H+ [Golgi apparatus] + keratan sulfate I biosynthesis, precursor 15 [Golgi apparatus] + UDP [Golgi apparatus]. (No4), encoded by B4GALT3.
- 0.0015694 prot_Q9NY97 [extracellular] + pmet_HMR_7347 [Golgi apparatus] → H+ [Golgi apparatus] + keratan sulfate I biosynthesis, precursor 13 [Golgi apparatus] + UDP [Golgi apparatus]. (No2), encoded by B3GNT2.
- 0.00029869 prot_O43505 [extracellular] + pmet_HMR_7347 [Golgi apparatus] → H+ [Golgi apparatus] + keratan sulfate I biosynthesis, precursor 13 [Golgi apparatus] + UDP [Golgi apparatus]. (No3), encoded by B4GAT1.
- 0.00029869 prot_Q67FW5 [extracellular] + pmet_HMR_7347 [Golgi apparatus] → H+ [Golgi apparatus] + keratan sulfate I biosynthesis, precursor 13 [Golgi apparatus] + UDP [Golgi apparatus]. (No4), encoded by QTGAL.
- 0.0015694 prot_Q9C0J1 [extracellular] + pmet_HMR_7347 [Golgi apparatus] → H+ [Golgi apparatus] + keratan sulfate I biosynthesis, precursor 13 [Golgi apparatus] + UDP [Golgi apparatus]. (No5), encoded by B3GNT4.
- 0.0015694 prot_Q9Y2A9 [extracellular] + pmet_HMR_7347 [Golgi apparatus] → H+ [Golgi apparatus] + keratan sulfate I biosynthesis, precursor 13 [Golgi apparatus] + UDP [Golgi apparatus]. (No6), encoded by B3GNT3.
- 5.4616e-08 prot_O60909 [extracellular] + pmet_HMR_7346 [Golgi apparatus] → H+ [Golgi apparatus] + keratan sulfate I biosynthesis, precursor 12 [Golgi apparatus] + UDP [Golgi apparatus]. (No2), encoded by B4GALT2.
- 5.4616e-08 prot_O43286 [extracellular] + pmet_HMR_7346 [Golgi apparatus] → H+ [Golgi apparatus] + keratan sulfate I biosynthesis, precursor 12 [Golgi apparatus] + UDP [Golgi apparatus]. (No3), encoded by B4GALT5.
- 5.4616e-08 prot_O60512 [extracellular] + pmet_HMR_7346 [Golgi apparatus] → H+ [Golgi apparatus] + keratan sulfate I biosynthesis, precursor 12 [Golgi apparatus] + UDP [Golgi apparatus]. (No4), encoded by B4GALT3.
- 0.0015694 prot_Q9NY97 [extracellular] + pmet_HMR_7344 [Golgi apparatus] → H+ [Golgi apparatus] + keratan sulfate I biosynthesis, precursor 10 [Golgi apparatus] + UDP [Golgi apparatus]. (No2), encoded by B3GNT2.
- 0.00029869 prot_O43505 [extracellular] + pmet_HMR_7344 [Golgi apparatus] → H+ [Golgi apparatus] + keratan sulfate I biosynthesis, precursor 10 [Golgi apparatus] + UDP [Golgi apparatus]. (No3), encoded by B4GAT1.

Subsystem: Keratan sulfate biosynthesis